Exchange and demand reactions in an organism or community that the file does not name
Subsystem of SRR9275472.asm1 (Gibbons-Lab/2021_microbiome_course_data), a genome-scale metabolic model of an organism or community that the file does not name. It holds 227 reactions.

Boundary reactions, cytosol, leaves the system: 2-Octaprenyl-6-hydroxyphenol; P-Cresol; Lipoate (protein bound).
Boundary reactions, extracellular space, both ways: (S)-Propane-1,2-diol; 1,5-Diaminopentane; 2,5-diketo-D-gluconate; 2-Aminoethylphosphonate; 2-Dehydro-D-gluconate; N 2 methyl 3 5 dinitrophenyl 4 methyl 3 5 dinitroaniline; 2 methylpropanoic acid; 2-Phosphoglycolate; N N bis 3 5 dinitrotolyl amine; 3 methylbutanoic acid; 3-Oxoadipate; 4-Aminobutanoate; 4-Amino-5-hydroxymethyl-2-methylpyrimidine; 4-Hydroxy-benzyl alcohol; 4-Hydroxybenzoate; Trans 4 Hydroxy L proline; 5'-deoxyribose; L-alanine-L-glutamate; Alpha L Arabinan; L-Cysteate; 3 hydroxy 5Z 8Z tetradecedienic acid; L Arabinitol; Acetoacetate; Acetaldehyde; N-Acetyl-D-glucosamine; N-Acetyl-D-mannosamine; N-Acetylneuraminate; R Acetoin; Acetamide; Adenine; 2-Oxoglutarate; Beta-Alanine; Ala L asp L; Ala L glu L; D-Alanine; L-Alanine; N-Acetyl-D-glucosamine(anhydrous)N-Acetylmuramic acid; L-Arabinose; Alpha-L-Arabinan (3 subunits); Arbutin 6-phosphate; Arbutin; L-Arginine; L-Ascorbate; L-Asparagine; Arsenite; L-Aspartate; Biotin; Benzoate; Calcium; Cellobiose; Cys Gly; Choline; Choline sulfate; N,N'-diacetylchitobiose; Citrate; Chloride; CO2; Carbon monoxide; Coenzyme A; Co2+; Creatine cytosol; L-Carnitine; Creatinine; Copper; L-Cysteine; Decanoate (n-C10:0); Dextrin; 4,5-dihydroxy-2,3-pentanedione; Deoxyribose; 1-deoxy-D-xylulose; Enterochelin; Ethanolamine; Fe2+; Iron (Fe3+); Fe(III)dicitrate; Ferrypyoverdine P putida KT2440 specific; Fe-enterobactin; Folate; Formate; N-Formimidoyl-L-glutamate; D-Fructose; L-fuculose; Sn-Glycero-3-phosphocholine; Sn-Glycero-3-phosphoethanolamine; Glycerophosphoglycerol; Sn-Glycero-3-phospho-1-inositol; Glycerophosphoserine; Beta D-Galactose; D-Galactose; Galactitol; D-Glucosamine; Glycolaldehyde; D-Glucose; Alpha D-glucose; D-Glucarate; L-Glutamine; L-Glutamate; Beta-1,3/1,4-glucan (Barley, n=4, Glc beta1->3,4 Glc); Beta-1,3/1,4-glucan (Barley, n=6, Glc beta1->3,4 Glc); Glutarate; Gly asn L; Gly asp L; Glycine; Gly glu L; Gly pro L C7H12N2O3; D-Glyceraldehyde; Glycine betaine; Glycerol 3-phosphate; Glycerol; Glycolate; Reduced glutathione; Guanine; H2O; Hydrogen sulfide; H+; Bicarbonate; Hexanesulfonate; L-Histidine; L-Homoserine; Hexanoate (n-C6:0); Hypoxanthine; Isobutanol; Isocitrate; Indole 3 acetaldehyde; L-Isoleucine; Indole 3 acetate; Myo-Inositol; Iron bound extracellular staphyloferrin A; Iron bound extracellular staphyloferrin B; Potassium; Lactose; L-Leucine; Lipoate; Laminaribiose; L-Lysine; D-Malate; L-Malate; Maltose; Maltoheptaose; Maltohexaose; Maltotriose; Maltotetraose; D-Mannose; Mannobiose (beta-1,4); Mannotriose (beta-1,4); Melibiose; Methanol; Met L ala L C8H16N2O3S; D-Methionine; L-Methionine.
Boundary reactions, extracellular space, both ways: L methionine R oxide; L Methionine S oxide; L-methionine-R-sulfoxide; L-Methionine Sulfoxide; Magnesium; S-Methyl-L-methionine; Manganese; D-Mannitol; Molybdate; Methanesulfonate; Nicotinamide; Ammonium; Nitrite; Nitrate; O2; Octanoate (n-C8:0); Ornithine; Oxalate; Phenylacetaldehyde; Phenylethyl alcohol; Phenethylamine; L-Phenylalanine; Protoheme; Phosphate; Propionate (n-C3:0); Propanoyl phosphate; Diphosphate; L-Proline; Proline-histidine-glutamine tripeptide; Putrescine; Pyoverdine P putida specific; Raffinose; D-Ribose; Riboflavin C17H20N4O6; L-Rhamnose; Sulfur; Salmochelin-S4; Salmochelin-S4-Fe-III; D-Sorbitol; Selenate; D-Serine; L-Serine; Serine-glutamine-glycine tripeptide; Shikimate; Selenite; Sulfite; Sulfate; Spermidine; Staphyloferrin A; Staphyloferrin B; Succinate; Sucrose; L-tartrate; Taurine; Tetrathionate; Thiamin; L-Threonine; 2 4 6 Trinitrotoluene; Trehalose; L-Tryptophan; Thiosulfate; L-Tyrosine; Undecaprenyl diphosphate; Undecaprenyl phosphate; Uracil; Urate; Urea; L-Valine; Xanthine; Xylotriose; D-Xylose; Xylan (4 backbone units, 1 glcur side chain); Xylobiose; Zinc.